Path2Models BMID000000141341: Aminoacyl-tRNA biosynthesis
Organism: Bordetella parapertussis (strain 12822 / ATCC BAA-587 / NCTC 13253)
26 reactions and 52 genes.
The model assigns no subsystems; reactions are grouped by the KEGG pathway of their KEGG reaction, so a group may be only a fragment of its pathway. Arrows are two-way because the pipeline did not curate directions.

reaction | equation | compartment | EC | gene rule | PMID
MNXR55425_i: 10-Formyltetrahydrofolate:L-methionyl-tRNA N-formyltransferase | (6S)-5,6,7,8-tetrahydrofolate + N-formylmethionyl-tRNA(fMet) ⇌ 10-formyltetrahydrofolate(2-) + Met-tRNA(Met) | intracellular | 2.1.2.9 | BPP0244 | -
MNXR48613_i: L-Methionine:tRNAMet ligase (AMP-forming) | H(+) + diphosphate(3-) + AMP + Met-tRNA(Met) ⇌ ATP + L-methionine zwitterion + tRNA(Met) | intracellular | 6.1.1.10 | BPP0755 or MetaCyc_BPP0755_MONOMER | -
MNXR55176_i: L-Cysteine:tRNA(Cys) ligase (AMP-forming) | H(+) + ATP + L-cysteine zwitterion + tRNA(Cys) ⇌ diphosphate(3-) + AMP + L-cysteinyl-tRNA(Cys) | intracellular | 6.1.1.16 | BPP2283 or MetaCyc_BPP2283_MONOMER | -
MNXR48752_i: L-glutamate:tRNA(Glu) ligase (AMP-forming) | ATP + L-glutamate + tRNA(Glu) ⇌ diphosphate(3-) + AMP + L-glutamyl-tRNA(Glu) | intracellular | 6.1.1.17, 6.1.1.24 | BPP3898 or MetaCyc_BPP3898_MONOMER | -
MNXR59559_i: Glu-tRNA(Gln):L-glutamine amido-ligase(ADP-forming) | H2O + ATP + L-glutamine zwitterion + L-glutamyl-tRNA(Glu) ⇌ 2 H(+) + ADP + L-glutamate + Gln-tRNA(Gln) + phosphate | intracellular | 6.3.5.7 | BPP0403 or BPP1011 or BPP3032 or BPP4057 or BPP4058 or BPP4059 or MetaCyc_BPP4057_MONOMER or MetaCyc_BPP4058_MONOMER or MetaCyc_BPP4059_MONOMER | -
MNXR35885_i: L-Glutamine:tRNA(Gln) ligase (AMP-forming) | H(+) + diphosphate(3-) + AMP + Gln-tRNA(Gln) ⇌ ATP + L-glutamine zwitterion + tRNA(Gln) | intracellular | 6.1.1.18 | BPP3578 or MetaCyc_BPP3578_MONOMER | -
MNXR36000_i: Asp-tRNA(Asn):L-glutamine amido-ligase (ADP-forming) | H2O + ATP + L-glutamine zwitterion + L-aspartyl-tRNA(Asn) ⇌ 2 H(+) + ADP + L-glutamate + Asn-tRNA(Asn) + phosphate | intracellular | 6.3.5.6 | BPP0403 or BPP1011 or BPP3032 or BPP4057 or BPP4058 or BPP4059 | -
MNXR48605_i: L-Asparagine:tRNA(Asn) ligase (AMP-forming) | H(+) + diphosphate(3-) + AMP + Asn-tRNA(Asn) ⇌ L-asparagine zwitterion + ATP + tRNA(Asn) | intracellular | 6.1.1.22 | - | -
MNXR48604_i: L-Aspartate:tRNAAsp ligase (AMP-forming) | ATP + L-aspartate(1-) + tRNA(Asn) ⇌ diphosphate(3-) + AMP + L-aspartyl-tRNA(Asn) | intracellular | 6.1.1.-, 6.1.1.23 | - | -
MNXR55086_i: L-Aspartate:tRNA(Asp) ligase (AMP-forming) | ATP + L-aspartate(1-) + tRNA(Asp) ⇌ diphosphate(3-) + AMP + L-aspartyl-tRNA(Asn) | intracellular | 6.1.1.12, 6.1.1.23 | BPP0115 or MetaCyc_BPP0115_MONOMER | -
MNXR48610_i: L-Isoleucine:tRNA(Ile) ligase (AMP-forming) | H(+) + diphosphate(3-) + AMP + L-isoleucyl-tRNA(Ile) ⇌ L-isoleucine zwitterion + ATP + tRNA(Ile) | intracellular | 6.1.1.5 | BPP1984 or MetaCyc_BPP1984_MONOMER | -
MNXR48609_i: L-Histidine:tRNA(His) ligase (AMP-forming) | H(+) + diphosphate(3-) + AMP + L-histidyl-tRNA(His) ⇌ L-histidine zwitterion + ATP + tRNA(His) | intracellular | 6.1.1.21 | BPP2854 or MetaCyc_BPP2854_MONOMER | -
MNXR48614_i: L-Phenylalanine:tRNA(Ala) ligase (AMP-forming) | H(+) + diphosphate(3-) + AMP + L-phenylalanyl-tRNA(Phe) ⇌ ATP + tRNA(Phe) + L-phenylalanine | intracellular | 6.1.1.20 | BPP2598 or BPP2599 or MetaCyc_BPP2598_MONOMER or MetaCyc_BPP2599_MONOMER | -
MNXR48603_i: L-Arginine:tRNA(Arg) ligase (AMP-forming) | 2 H(+) + diphosphate(3-) + AMP + Arg-tRNA(Arg) ⇌ ATP + L-argininium(1+) + tRNA(Arg) | intracellular | 6.1.1.19 | BPP4352 or MetaCyc_BPP4352_MONOMER | -
MNXR48608_i: glycine:tRNA(Gly) ligase (AMP-forming) | H(+) + diphosphate(3-) + AMP + glycyl-tRNA(Gly) ⇌ glycine + ATP + tRNA(Gly) | intracellular | 6.1.1.14 | BPP3654 or BPP3655 or MetaCyc_BPP3654_MONOMER or MetaCyc_BPP3655_MONOMER | -
MNXR48615_i: L-Serine:tRNA(Ser) ligase (AMP-forming) | H(+) + diphosphate(3-) + AMP + L-seryl-tRNA(Ser) ⇌ ATP + L-serine + tRNA(Ser) | intracellular | 6.1.1.11 | BPP3459 or MetaCyc_BPP3459_MONOMER | -
MNXR60695_i: L-serine:tRNASec ligase (AMP-forming) | H(+) + ATP + L-serine + tRNA(Sec) ⇌ diphosphate(3-) + AMP + L-seryl-tRNA(Sec) | intracellular | 6.1.1.11 | BPP3459 or MetaCyc_BPP3459_MONOMER | -
MNXR50045_i: L-Valine:tRNAVal ligase (AMP-forming) | H(+) + diphosphate(3-) + AMP + L-valyl-tRNA(Val) ⇌ L-valine zwitterion + ATP + tRNA(Val) | intracellular | 6.1.1.9 | BPP2859 or MetaCyc_BPP2859_MONOMER | -
MNXR39686_i: L-Alanine:tRNA(Ala) ligase (AMP-forming) | H(+) + diphosphate(3-) + AMP + Ala-tRNA(Ala) ⇌ ATP + L-alanine zwitterion + tRNA(Ala) | intracellular | 6.1.1.7 | BPP2870 or MetaCyc_BPP2870_MONOMER | -
MNXR55679_i: L-Lysine:tRNALys ligase (AMP-forming) | H(+) + ATP + L-lysinium(1+) + MNXM95609 ⇌ diphosphate(3-) + AMP + L-lysyl-tRNA(Lys) | intracellular | 6.1.1.6 | BPP2045 or MetaCyc_BPP2045_MONOMER | -
MNXR48611_i: L-Leucine:tRNA(Leu) ligase (AMP-forming) | H(+) + diphosphate(3-) + AMP + Leu-tRNA(Leu) ⇌ L-leucine zwitterion + ATP + tRNA(Leu) | intracellular | 6.1.1.4 | BPP1731 or MetaCyc_BPP1731_MONOMER | -
MNXR48616_i: L-Threonine:tRNA(Thr) ligase (AMP-forming) | H(+) + diphosphate(3-) + AMP + L-threonyl-tRNA(Thr) ⇌ L-threonine zwitterion + ATP + tRNA(Thr) | intracellular | 6.1.1.3 | BPP1963 or MetaCyc_BPP1963_MONOMER | -
MNXR48617_i: L-Tryptophan -tRNA(Trp) ligase (AMP-forming) | H(+) + diphosphate(3-) + AMP + L-tryptophyl-tRNA(Trp) ⇌ ATP + tRNA(Trp) + L-tryptophan zwitterion | intracellular | 6.1.1.2 | BPP3202 or MetaCyc_BPP3202_MONOMER | -
MNXR39679_i: L-Tyrosine:tRNA(Tyr) ligase (AMP-forming) | H(+) + diphosphate(3-) + AMP + L-tyrosyl-tRNA(Tyr) ⇌ ATP + L-tyrosine zwitterion + tRNA(Tyr) | intracellular | 6.1.1.1 | BPP3877 or MetaCyc_BPP3877_MONOMER | -
MNXR39691_i: L-proline:tRNA(Pro) ligase (AMP-forming) | H(+) + diphosphate(3-) + AMP + L-prolyl-tRNA(Pro) ⇌ L-proline + ATP + tRNA(Pro) | intracellular | 6.1.1.15 | BPP3787 or MetaCyc_BPP3787_MONOMER | -
MNXR59509_i: L-Glutamate:tRNA(Gln) ligase (AMP-forming) | H(+) + ATP + tRNA(Gln) + L-glutamate ⇌ diphosphate(3-) + AMP + L-glutamyl-tRNA(Glu) | intracellular | 6.1.1.24 | MetaCyc_BPP3898_MONOMER | -